Aminobenzoate degradation in Staphylococcus aureus subsp. aureus N315
Subsystem of 158879.11 (emmamglass/PATHGENN), a genome-scale metabolic model of Staphylococcus aureus subsp. aureus N315. It holds 4 reactions and 5 genes.
The model file names no subsystems; reactions are grouped by the subsystem or pathway that their identifiers have in BiGG, VMH, KEGG or MetaCyc, so a group may be only a fragment of its pathway.
Identifiers like lagg:B0E33_10030 are KEGG genes, often of other species, which seem to stand in for this genome's matching genes.

1. Acylamide aminohydrolase (rxn03869_c), EC 3.5.1.4
   Benzamide + H2O -> NH3 + Benzoate  (cytosol)
   Genes: lagg:B0E33_10030 or vei:Veis_0353

2. rxn07541 (rxn07541_c), EC 1.7.1.-
   o-Nitrobenzoate + 2 NADPH + 2 H+ <-> o-Hydroxylaminobenzoate + H2O + 2 NADP  (cytosol)
   Genes: ag:BAF56676

3. Benzoyl phosphate phosphohydrolase (rxn01034_c), EC 3.6.1.7
   Benzoyl phosphate + H2O -> Phosphate + H+ + Benzoate  (cytosol)
   Genes: sau:SA1236

4. 4-Nitrophenylphosphatase (rxn27618_c), EC 3.1.3.1, 3.1.3.2, 3.1.3.41
   4-Nitrophenyl phosphate + H2O <-> PNP + Phosphate  (cytosol)
   Genes: sav:SAV0929

Genes: lagg:B0E33_10030, vei:Veis_0353, ag:BAF56676, sau:SA1236, sav:SAV0929